NP_bin_53_pep (JianfengLiu1/Biohydrogen_GEMs_iMeta): Glycine and Serine Metabolism
Organism: an organism or community that the file does not name
8 reactions and 10 genes.
The model file names no subsystems; reactions are grouped by the subsystem or pathway that their identifiers have in BiGG, VMH, KEGG or MetaCyc, so a group may be only a fragment of its pathway.

- Nicotinamide adenine dinucleotide phosphate + D-Serine <=> 2-Aminomalonate semialdehyde + H+ + Nicotinamide adenine dinucleotide phosphate - reduced in the cytosol. D-serine dehydrogenase, encoded by NP_bin_53_GM000319. Rhea 30107, 30108; MetaNetX MNXR97797.
- Nicotinamide adenine dinucleotide phosphate + L-Serine <=> 2-Aminomalonate semialdehyde + H+ + Nicotinamide adenine dinucleotide phosphate - reduced in the cytosol. L-serine dehydrogenase (EC 1.1.1.276), encoded by NP_bin_53_GM000319. Rhea 21596, 21597; KEGG R06126; MetaNetX MNXR101242.
- L-Serine + 5,6,7,8-Tetrahydrofolate <=> Glycine + H2O + 5,10-Methylenetetrahydrofolate in the cytosol. Glycine hydroxymethyltransferase, reversible (EC 2.1.2.1), encoded by NP_bin_53_GM000787. Rhea 15481, 15482; KEGG R00945; MetaNetX MNXR100142.
- Acetyl-CoA + Glycine <=> L-2-Amino-3-oxobutanoate + Coenzyme A in the cytosol. Glycine C-acetyltransferase (EC 2.3.1.29, 2.3.1.37), encoded by NP_bin_53_GM000149. Rhea 20736, 20737; KEGG R00371; MetaNetX MNXR100313.
- 3-Phospho-D-glycerate + Nicotinamide adenine dinucleotide => 3-Phosphohydroxypyruvate + H+ + Nicotinamide adenine dinucleotide - reduced in the cytosol. Phosphoglycerate dehydrogenase (EC 1.1.1.95), encoded by NP_bin_53_GM000092 or NP_bin_53_GM000847 or NP_bin_53_GM001220. Rhea 12641, 12642; KEGG R01513; MetaNetX MNXR102527.
- 3-Phosphohydroxypyruvate + L-Glutamate => 2-Oxoglutarate + O-Phospho-L-serine in the cytosol. Phosphoserine transaminase (EC 2.6.1.52), encoded by NP_bin_53_GM001132. Rhea 14329, 14330; KEGG R04173; MetaNetX MNXR103225.
- L-Serine => Ammonium + Pyruvate in the cytosol. L-serine deaminase (EC 4.3.1.15, 4.3.1.17, 4.3.1.19), encoded by NP_bin_53_GM000433 or NP_bin_53_GM001495. Rhea 19169, 19170; KEGG R00220, R00223; MetaNetX MNXR104339.
- Nicotinamide adenine dinucleotide + L-Threonine => L-2-Amino-3-oxobutanoate + H+ + Nicotinamide adenine dinucleotide - reduced in the cytosol. L-threonine dehydrogenase (EC 1.1.1.103), encoded by NP_bin_53_GM000148. Rhea 13161, 13162; KEGG R01465; MetaNetX MNXR103402.

Genes: NP_bin_53_GM000319, NP_bin_53_GM000787, NP_bin_53_GM000149, NP_bin_53_GM000092, NP_bin_53_GM000847, NP_bin_53_GM001220, NP_bin_53_GM001132, NP_bin_53_GM000433, NP_bin_53_GM001495, NP_bin_53_GM000148